Citrate cycle (TCA cycle) in Marinobacter psychrophilus
Subsystem of KBase model GCF_001043175.1, a genome-scale metabolic model of Marinobacter psychrophilus. It holds 10 reactions and 11 genes.
The model file names no subsystems; reactions are grouped by the subsystem or pathway that their identifiers have in BiGG, VMH, KEGG or MetaCyc, so a group may be only a fragment of its pathway.

1. Succinate:CoA ligase (ADP-forming) (rxn00285_c0), EC 6.2.1.5
   ATP + CoA + Succinate ⇌ ADP + Phosphate + Succinyl-CoA  (cytosol)
   Genes: ABA45_RS08190
   KEGG R00405

2. succinyl-CoA:enzyme N6-(dihydrolipoyl)lysine S-succinyltransferase (rxn01872_c0), EC 2.3.1.61
   Succinyl-CoA + Dihydrolipoamide ⇌ CoA + S-Succinyldihydrolipoamide  (cytosol)
   Genes: ABA45_RS08175
   KEGG R02570

3. 3-Carboxy-1-hydroxypropyl-ThPP:lipoamde (rxn02376_c0), EC 1.2.4.2
   Lipoamide + 3-Carboxy-1-hydroxypropyl-ThPP ⇌ TPP + S-Succinyldihydrolipoamide  (cytosol)
   Genes: ABA45_RS08170
   KEGG R03316

4. 2-Oxoglutarate:Thiamin diphosphate 2-oxidoreductase(decarboxylating (rxn00441_c0), EC 1.2.4.2
   2-Oxoglutarate + TPP + H+ → CO2 + 3-Carboxy-1-hydroxypropyl-ThPP  (cytosol)
   Genes: ABA45_RS08170
   KEGG R00621

5. (S)-malate hydro-lyase (fumarate-forming) (rxn00799_c0), EC 4.2.1.2
   L-Malate ⇌ H2O + Fumarate  (cytosol)
   Genes: ABA45_RS05905 or ABA45_RS16225
   KEGG R01082

6. Isocitrate:NADP+ oxidoreductase (decarboxylating) (rxn01387_c0), EC 1.1.1.42
   NADP + Isocitrate ⇌ NADPH + H+ + Oxalosuccinate  (cytosol)
   Genes: ABA45_RS09305 and ABA45_RS00415
   KEGG R01899

7. oxalosuccinate carboxy-lyase (2-oxoglutarate-forming) (rxn00199_c0), EC 1.1.1.42, 4.1.1.-
   H+ + Oxalosuccinate → CO2 + 2-Oxoglutarate  (cytosol)
   Genes: ABA45_RS09305 and ABA45_RS00415
   KEGG R00268

8. isocitrate hydro-lyase (cis-aconitate-forming) (rxn01388_c0), EC 4.2.1.3
   Isocitrate ⇌ H2O + cis-Aconitate  (cytosol)
   Genes: ABA45_RS11540 or (ABA45_RS17070 and ABA45_RS09040)
   KEGG R01900

9. citrate hydro-lyase (cis-aconitate-forming) (rxn00974_c0), EC 4.2.1.3, 4.2.1.4
   Citrate ⇌ H2O + cis-Aconitate  (cytosol)
   Genes: ABA45_RS11540 or (ABA45_RS17070 and ABA45_RS09040)
   KEGG R01325

10. acetyl-CoA:oxaloacetate C-acetyltransferase (thioester-hydrolysing) (rxn00256_c0), EC 2.3.3.1, 2.3.3.16, 2.3.3.3
   H2O + Acetyl-CoA + Oxaloacetate → CoA + H+ + Citrate  (cytosol)
   Genes: ABA45_RS08145
   KEGG R00351